One subsystem of SRR9206395.asm1 (Gibbons-Lab/2021_microbiome_course_data), a genome-scale metabolic model of an organism or community that the file does not name: 6 reactions and 10 genes.
The model file names no subsystems; reactions are grouped by the subsystem or pathway that their identifiers have in BiGG, VMH, KEGG or MetaCyc, so a group may be only a fragment of its pathway.

reaction | equation | compartment | EC | gene rule | PMID
CHOLD3 | Choline + NADP+ → Betaine aldehyde + H+ + NADPH | cytosol | - | k141_17_85 or k141_25_14 | -
Glycine-cleavage complex | Glycine + H+ + Lipoylprotein S2X → S Aminomethyldihydrolipoylprotein CH6NS2X + CO2 | cytosol | 1.4.4.2 | k141_39_211 or (k141_28_187 and k141_39_211) or (k141_39_211 and k141_4_29 and k141_53_83) | -
2-Oxobutanoate dehydrogenase, cytosolic | 2-Oxobutanoate + CoA + NAD+ → CO2 + NADH + Propanoyl-CoA | cytosol | - | k141_10_78 or k141_28_32 | -
SERDA | L-Serine → 2-aminoprop-2-enoate + H2O + H+ | cytosol | - | k141_28_207 | -
APDH | 2-aminoprop-2-enoate + H2O + H+ → Ammonium + Pyruvate | cytosol | - | - | -
Serine racemase | L-Serine ⇌ D-Serine | cytosol | 5.1.1.10, 5.1.1.18 | k141_32_3 | -

Genes: k141_17_85, k141_25_14, k141_39_211, k141_28_187, k141_4_29, k141_53_83, k141_10_78, k141_28_32, k141_28_207, k141_32_3

Subsystem: Glycine, serine and threonine metabolism